AGORA2 Enterococcus faecalis B2391: Nucleotide interconversion
Organism: Enterococcus faecalis B2391
71 reactions and 36 genes.

- 2,3-cyclic UMP(1-) + H2O -> 3-UMP(2-) + H+ in the cytosol. 2,3-Cyclic UMP 3-nucleotidohydrolase (EC 3.1.4.16), encoded by S9U_RS04540 or S9U_RS18575. MetaNetX MNXR34.
- 2,3-Cyclic CMP + H2O -> 3-cmp + H+ in the cytosol. 2,3-Cyclic CMP 3-nucleotidohydrolase (EC 3.1.4.16), encoded by S9U_RS04540 or S9U_RS18575. MetaNetX MNXR35.
- 2,3-Cyclic AMP + H2O -> 3-AMP(2-) + H+ in the cytosol. 2,3-Cyclic AMP 3-nucleotidohydrolase (EC 3.1.4.16), encoded by S9U_RS04540 or S9U_RS18575. MetaNetX MNXR36.
- 2,3-Cyclic GMP + H2O -> 3-GMP + H+ in the cytosol. 2,3-Cyclic GMP 3-nucleotidohydrolase (EC 3.1.4.16), encoded by S9U_RS04540 or S9U_RS18575. MetaNetX MNXR37.
- AMP + ATP <-> 2 ADP in the cytosol. Adenylate Kinase (EC 2.7.4.3), encoded by 1157356.3.222_17.peg. Rhea 12976; KEGG R00127; MetaNetX MNXR95450.
- AMP + triphosphate(5-) <-> ADP + Diphosphate in the cytosol. adenylate kinase (Inorganic triphosphate) (EC 2.7.4.3), encoded by S9U_RS05115. MetaNetX MNXR480.
- AMP + GTP <-> ADP + GDP in the cytosol. Adentylate Kinase (GTP) (EC 2.7.4.10, 2.7.4.4), encoded by 1157356.3.222_17.peg. MetaNetX MNXR95452.
- ATP -> 3,5-cyclic AMP(1-) + Diphosphate in the cytosol. Adenylate Cyclase (EC 4.6.1.1), encoded by S9U_RS16580 or S9U_RS16580. Rhea 15392; KEGG R00089; MetaNetX MNXR95444.
- ADPribose + H2O -> AMP + 2 H+ + alpha-D-Ribose 5-phosphate in the cytosol. ADPribose Diphosphatase (EC 3.6.1.13), encoded by S9U_RS16695. MetaNetX MNXR95480.
- H2O + adenosine 3,5-bismonophosphate(4-) -> AMP + phosphate in the cytosol. 3, 5-Bisphosphate Nucleotidase (EC 3.1.3.7, 3.1.3.97), no gene assigned. Rhea 10043; KEGG R00188; MetaNetX MNXR96321.
- ATP + Cytidine -> ADP + CMP + H+ in the cytosol. ATPcytidine 5-Phosphotransferase (EC 2.7.1.213, 2.7.1.48), encoded by S9U_RS08065. Rhea 24677; KEGG R00513; MetaNetX MNXR97041.
- Cytidine + GTP -> CMP + GDP + H+ in the cytosol. cytidine kinase (GTP) (EC 2.7.1.213, 2.7.1.48), encoded by S9U_RS08065. Rhea 28165; KEGG R00517; MetaNetX MNXR97042.
- ATP + CMP <-> ADP + CDP in the cytosol. Cytidylate Kinase (CMP) (EC 2.7.4.14, 2.7.4.25), encoded by S9U_RS11645. Rhea 11603; KEGG R00512; MetaNetX MNXR97047.
- AMP + CTP <-> ADP + CDP in the cytosol. adenylate kinase (CTP), encoded by 1157356.3.222_17.peg.
- ATP + CDP <-> ADP + CTP in the cytosol. Nucleoside-Diphosphate Kinase (ATP:CDP) (EC 2.7.4.6), encoded by S9U_RS09075. Rhea 25240; KEGG R00570; MetaNetX MNXR101936.
- CTP + Reduced thioredoxin -> dCTP + H2O + Oxidized thioredoxin in the cytosol. ribonucleoside-triphosphate reductase (CTP) (EC 1.17.4.2), encoded by S9U_RS16945. KEGG R02022; MetaNetX MNXR104076.
- AMP + dCTP <-> ADP + dCDP in the cytosol. adenylate kinase (dCTP), encoded by 1157356.3.222_17.peg.
- ATP + dCMP <-> ADP + dCDP in the cytosol. Cytidylate Kinase (dCMP) (EC 2.7.4.13, 2.7.4.14, 2.7.4.25), encoded by S9U_RS11645. Rhea 25097; KEGG R01665; MetaNetX MNXR97053.
- ATP + dCDP <-> ADP + dCTP in the cytosol. Nucleoside-Diphosphate Kinase (ATP:dCDP) (EC 2.7.4.6), encoded by S9U_RS09075. Rhea 27681; KEGG R02326; MetaNetX MNXR101939.
- CDP + Reduced thioredoxin -> dCDP + H2O + Oxidized thioredoxin in the cytosol. Ribonucleoside-Diphosphate Reductase (CDP) (EC 1.17.4.1), encoded by S9U_RS06360 and (S9U_RS06370 or S9U_RS11380) and S9U_RS06365. KEGG R02024; MetaNetX MNXR104064.
- ATP + Deoxyuridine -> ADP + dUMP + H+ in the cytosol. Deoxyuridine Kinase (ATP:Deoxyuridine) (EC 2.7.1.145, 2.7.1.21), encoded by S9U_RS16035. Rhea 28209; KEGG R02099; MetaNetX MNXR97817.
- dUMP + 5,10-Methylenetetrahydrofolate -> 7,8-Dihydrofolate + dTMP in the cytosol. Thymidylate Synthase (EC 2.1.1.45), encoded by 1157356.3.1517_20.peg. KEGG R02101; MetaNetX MNXR104889.
- ATP + dTMP -> ADP + dTDP in the cytosol. DTMP Kinase (EC 2.7.4.12, 2.7.4.13, 2.7.4.9), encoded by S9U_RS16995. Rhea 13520; KEGG R02094; MetaNetX MNXR97804.
- AMP + dTTP <-> ADP + dTDP in the cytosol. adenylate kinase (dTTP), encoded by 1157356.3.222_17.peg.
- ATP + dTDP <-> ADP + dTTP in the cytosol. Nucleoside-Diphosphate Kinase (ATP:dTDP) (EC 2.7.4.6), encoded by S9U_RS09075. Rhea 27685; KEGG R02093; MetaNetX MNXR101937.
- Deoxyuridine + phosphate <-> 2-Deoxy-D-ribose 1-phosphate + uracil in the cytosol. Deoxyuridine Phosphorylase (EC 2.4.2.1, 2.4.2.2, 2.4.2.3, 2.4.2.4), encoded by (S9U_RS04930 or S9U_RS04925) or S9U_RS04875. Rhea 22827; KEGG R02484; MetaNetX MNXR97818.
- H2O + Inosine -> Hypoxanthine + D-ribose in the cytosol. Inosine hydrolase (EC 3.2.2.8), encoded by S9U_RS13405. MetaNetX MNXR69281.
- H2O + Hypoxanthine + NAD+ -> H+ + NADH + Xanthine in the cytosol. hypoxanthine dehydrogenase (EC 1.17.1.4), encoded by S9U_RS16105 or S9U_RS16105. Rhea 24673; KEGG R01768; MetaNetX MNXR100747.
- phosphate + xanthosine <-> alpha-D-Ribose 1-phosphate + Xanthine in the cytosol. Purine-Nucleoside Phosphorylase (Xanthosine) (EC 2.4.2.-, 2.4.2.1), encoded by S9U_RS04925 or S9U_RS04930. Rhea 27641; KEGG R02297; MetaNetX MNXR103349.
- Adenosine + phosphate <-> Adenine + alpha-D-Ribose 1-phosphate in the cytosol. Purine-Nucleoside Phosphorylase (Adenosine) (EC 2.4.2.1), encoded by S9U_RS04925 or S9U_RS04930. Rhea 27645; KEGG R01561; MetaNetX MNXR103343.
- Adenine + H2O + H+ -> Hypoxanthine + Ammonium in the cytosol. adenine deaminase (EC 3.5.4.2), encoded by S9U_RS10070. Rhea 23691; KEGG R01244; MetaNetX MNXR95443.
- ATP + GDP <-> ADP + GTP in the cytosol. Nucleoside-Diphosphate Kinase (ATP:GDP) (EC 2.7.4.6), encoded by S9U_RS09075. Rhea 27689; KEGG R00330; MetaNetX MNXR96119.
- ATP + UDP <-> ADP + UTP in the cytosol. Nucleoside-Diphosphate Kinase (ATP:UDP) (EC 2.7.4.6), encoded by 1157356.3.998_16.peg. Rhea 25101; KEGG R00156; MetaNetX MNXR101935.
- ATP + Ammonium + UTP -> ADP + CTP + 2 H+ + phosphate in the cytosol. CTP Synthase (NH3) (EC 6.3.4.2), encoded by S9U_RS09705. Rhea 16600; KEGG R00571; MetaNetX MNXR96944.
- Cytidine + UTP -> CMP + H+ + UDP in the cytosol. UTPcytidine 5-phosphotransferase (EC 2.7.1.48), encoded by S9U_RS08065. MetaNetX MNXR73672.
- Reduced thioredoxin + UTP -> dUTP + H2O + Oxidized thioredoxin in the cytosol. ribonucleoside-triphosphate reductase (UTP) (EC 1.17.4.2), encoded by S9U_RS16945. KEGG R02023; MetaNetX MNXR104079.
- AMP + dUTP <-> ADP + dUDP in the cytosol. adenylate kinase (dUTP), encoded by 1157356.3.222_17.peg.
- ATP + dUDP <-> ADP + dUTP in the cytosol. Nucleoside-Diphosphate Kinase (ATP:dUDP) (EC 2.7.4.6), encoded by S9U_RS09075. Rhea 28585; KEGG R02331; MetaNetX MNXR101938.
- AMP + UTP <-> ADP + UDP in the cytosol. Uridine triphosphate:AMP phosphotransferase (EC 2.7.4.10), encoded by 1157356.3.222_17.peg. MetaNetX MNXR73615.
- AMP + H2O -> Adenosine + phosphate in the cytosol. 5-Nucleotidase (AMP) (EC 3.1.3.5), encoded by S9U_RS04540. Rhea 29378; KEGG R00183; MetaNetX MNXR102037.
- ADP + Reduced thioredoxin -> dADP + H2O + Oxidized thioredoxin in the cytosol. Ribonucleoside-Diphosphate Reductase (ADP) (EC 1.17.4.1), encoded by S9U_RS06365 and (S9U_RS11380 or S9U_RS06370) and S9U_RS06360. KEGG R02017; MetaNetX MNXR104060.
- AMP + dATP <-> ADP + dADP in the cytosol. adenylate kinase (dATP), encoded by 1157356.3.222_17.peg.
- dATP + GMP <-> dADP + GDP in the cytosol. guanylate kinase (GMPdATP) (EC 2.7.4.8), encoded by S9U_RS16225 or S9U_RS20065. MetaNetX MNXR69139.
- ATP + dADP <-> ADP + dATP in the cytosol. Nucleoside-Diphosphate Kinase (ATP:dADP) (EC 2.7.4.6), encoded by S9U_RS09075. Rhea 27677; KEGG R01137; MetaNetX MNXR101940.
- ATP + dAMP(2-) <-> ADP + dADP in the cytosol. ATP:AMP Phosphotransferase Ec:2.7.4.11, encoded by S9U_RS05115. MetaNetX MNXR68634.
- GDP + Reduced thioredoxin -> dGDP + H2O + Oxidized thioredoxin in the cytosol. Ribonucleoside-Diphosphate Reductase (GDP) (EC 1.17.4.1), encoded by S9U_RS06360 and (S9U_RS11380 or S9U_RS06370) and S9U_RS06365. KEGG R02019; MetaNetX MNXR104062.
- AMP + dGTP <-> ADP + dGDP in the cytosol. adenylate kinase (dGTP), encoded by 1157356.3.222_17.peg.
- ATP + dGMP <-> ADP + dGDP in the cytosol. Deoxyguanylate Kinase (dGMP:ATP) (EC 2.7.4.12, 2.7.4.13, 2.7.4.8), encoded by S9U_RS20065 or S9U_RS16225. Rhea 12700; KEGG R02090; MetaNetX MNXR97320.
- ATP + dGDP <-> ADP + dGTP in the cytosol. Nucleoside-Diphosphate Kinase (ATP:dGDP) (EC 2.7.4.6), encoded by S9U_RS09075. Rhea 27693; KEGG R01857; MetaNetX MNXR96118.
- Reduced thioredoxin + UDP -> dUDP + H2O + Oxidized thioredoxin in the cytosol. Ribonucleoside-Diphosphate Reductase (UDP) (EC 1.17.4.1), encoded by S9U_RS06360 and S9U_RS06365 and (S9U_RS11380 or S9U_RS06370). KEGG R02018; MetaNetX MNXR104066.
- ATP + Reduced thioredoxin -> dATP + H2O + Oxidized thioredoxin in the cytosol. ribonucleoside-triphosphate reductase (ATP) (EC 1.17.4.2), encoded by S9U_RS16945. KEGG R02014; MetaNetX MNXR104070.
- GTP + Reduced thioredoxin -> dGTP + H2O + Oxidized thioredoxin in the cytosol. ribonucleoside-triphosphate reductase (GTP) (EC 1.17.4.2), encoded by S9U_RS16945. KEGG R02020; MetaNetX MNXR104073.
- ATP + H+ + sulfate -> 5-adenylyl sulfate(2-) + Diphosphate in the cytosol. Sulfate Adenylyltransferase (EC 2.7.7.4), encoded by 1157356.3.1280_11.peg. KEGG R00529; MetaNetX MNXR104240.
- ATP + Thymidine -> ADP + dTMP + H+ in the cytosol. Thymidine Kinase (ATP:Thymidine) (EC 2.7.1.145, 2.7.1.21), encoded by S9U_RS16035. KEGG R01567; MetaNetX MNXR104885.
- ATP + UMP -> ADP + UDP in the cytosol. uridylate kinase (UMP) (EC 2.7.4.22), encoded by 1157356.3.2235_15.peg.
- L-aspartate + GTP + IMP -> N6-(1,2-Dicarboxyethyl)-AMP + GDP + 2 H+ + phosphate in the cytosol. Adenylosuccinate Synthase (EC 6.3.4.4), encoded by 1157356.3.57.peg. Rhea 15756; KEGG R01135; MetaNetX MNXR95495.
- Cytidine + ITP(3-) -> CMP + H+ + IDP(3-) in the cytosol. ITPcytidine 5-phosphotransferase (EC 2.7.4.14), encoded by S9U_RS11645. MetaNetX MNXR73711.
- ATP + IDP(3-) <-> ADP + ITP(3-) in the cytosol. Nucleoside-Diphosphate Kinase (ATP:IDP) (EC 2.7.4.6), encoded by S9U_RS09075. Rhea 30350; KEGG R00722; MetaNetX MNXR101941.
- 2-deoxyadenosine + H2O + H+ -> Deoxyinosine + Ammonium in the cytosol. Deoxyadenosine Deaminase (EC 3.5.4.4), encoded by S9U_RS04865. Rhea 28193; KEGG R02556; MetaNetX MNXR97076.
- ATP + 2-deoxyadenosine -> ADP + dAMP(2-) + H+ in the cytosol. Deoxyadenosine Kinase (EC 2.7.1.145, 2.7.1.74, 2.7.1.76), encoded by S9U_RS07675 and S9U_RS07675. Rhea 23455; KEGG R02089; MetaNetX MNXR97079.
- dAMP(2-) + H2O -> 2-deoxyadenosine + phosphate in the cytosol. 5-Nucleotidase (dAMP) (EC 3.1.3.5, 3.1.3.89), encoded by S9U_RS04540. Rhea 29374; KEGG R02088; MetaNetX MNXR102036.
- ATP + GMP <-> ADP + GDP in the cytosol. Guanylate Kinase (GMP:ATP) (EC 2.7.4.8), encoded by S9U_RS16225 or S9U_RS20065. Rhea 20783; KEGG R00332; MetaNetX MNXR100144.
- GMP + 2 H+ + NADPH -> IMP + NADP+ + Ammonium in the cytosol. GMP Reductase (EC 1.7.1.7), encoded by 1157356.3.2264.peg. Rhea 17188; KEGG R01134; MetaNetX MNXR100382.
- H2O + IMP + NAD+ -> H+ + NADH + Xanthosine 5-phosphate in the cytosol. IMP Dehydrogenase (EC 1.1.1.205), encoded by 1157356.3.166_19.peg or 1157356.3.1859_19.peg. Rhea 11711; KEGG R01130; MetaNetX MNXR100830.
- ATP + L-glutamine + H2O + Xanthosine 5-phosphate -> AMP + L-glutamate + GMP + 2 H+ + Diphosphate in the cytosol. GMP Synthase (EC 6.3.5.2), encoded by 1157356.3.4_17.peg. Rhea 11683; KEGG R01231; MetaNetX MNXR100384.
- GMP + H2O -> Guanosine + phosphate in the cytosol. 5-Nucleotidase (GMP) (EC 3.1.3.5), encoded by S9U_RS04540. Rhea 27717; KEGG R01227; MetaNetX MNXR100381.
- Guanosine + H2O -> Guanine + D-ribose in the cytosol. Guanosine ribohydrolase (EC 3.2.2.1), encoded by S9U_RS13405. MetaNetX MNXR69180.
- H2O + Xanthosine 5-phosphate -> phosphate + xanthosine in the cytosol. 5-Nucleotidase (XMP) (EC 3.1.3.5), encoded by S9U_RS04540. Rhea 28533; KEGG R02719; MetaNetX MNXR102029.
- H2O + xanthosine -> D-ribose + Xanthine in the cytosol. Xanthosine hydrolase (EC 3.2.2.8), encoded by S9U_RS13405. MetaNetX MNXR70077.
- dGMP + H2O -> Deoxyguanosine + phosphate in the cytosol. 5-Nucleotidase (dGMP) (EC 3.1.3.5, 3.1.3.89), encoded by S9U_RS04540. Rhea 29382; KEGG R01968; MetaNetX MNXR102038.
- ATP + Deoxyguanosine -> ADP + dGMP + H+ in the cytosol. ATP:Deoxyguanosine 5-Phosphotransferase (EC 2.7.1.113), encoded by S9U_RS07675 and S9U_RS07675. MetaNetX MNXR1527.

Genes: S9U_RS04540, S9U_RS18575, S9U_RS10070, 1157356.3.222_17.peg, S9U_RS05115, S9U_RS16580, S9U_RS16695, 1157356.3.57.peg, S9U_RS09705, S9U_RS08065, S9U_RS11645, S9U_RS04865, S9U_RS07675, S9U_RS20065, S9U_RS16225, S9U_RS16995, S9U_RS16035, S9U_RS04930, S9U_RS04925, S9U_RS04875, 1157356.3.2264.peg, 1157356.3.4_17.peg, S9U_RS13405, S9U_RS16105, 1157356.3.166_19.peg, 1157356.3.1859_19.peg, S9U_RS09075, 1157356.3.998_16.peg, S9U_RS06365, S9U_RS11380, S9U_RS06370, S9U_RS06360, S9U_RS16945, 1157356.3.1280_11.peg, 1157356.3.1517_20.peg, 1157356.3.2235_15.peg